# Microbial metabolism in diverse environments - Xanthomonas cucurbitae (part 1 of 2)
KEGG pathway xcz01120
Organism: Xanthomonas cucurbitae (Prokaryotes > Bacteria > other Gammaproteobacteria > Xanthomonas)
Projected from a reference pathway through KEGG orthologs, so not all of it need apply to this organism.
Only part of this genome's gene assignments is listed here.
Class: Pathway map

## Methylcitrate cycle (module M00982, complete in this genome)
1. Oxaloacetate + Propanoyl-CoA <=> 2-Methylcitrate. 2-Methylcitrate + CoA <=> Propanoyl-CoA + Oxaloacetate + H2O (R00931, EC 2.3.3.5). Catalysed by 2-methylcitrate synthase: EBN15_04535.
2. 2-Methylcitrate <=> 2-Methyl-trans-aconitate. 2-Methylcitrate <=> 2-Methyl-trans-aconitate + H2O (R11263, EC 4.2.1.117). Catalysed by 2-methylcitrate dehydratase (2-methyl-trans-aconitate forming): acnD (EBN15_04540).
3. 2-Methyl-trans-aconitate <=> (Z)-But-2-ene-1,2,3-tricarboxylate (R11264, EC 5.3.3.-). Catalysed by 2-methylaconitate isomerase: prpF (EBN15_04555).
4. (Z)-But-2-ene-1,2,3-tricarboxylate <=> (2S,3R)-3-Hydroxybutane-1,2,3-tricarboxylate. (2S,3R)-3-Hydroxybutane-1,2,3-tricarboxylate <=> (Z)-But-2-ene-1,2,3-tricarboxylate + H2O (R04425, EC 4.2.1.99). Catalysed by aconitate hydratase 2 / 2-methylisocitrate dehydratase: acnB (EBN15_08085); aconitate hydratase A / 2-methylisocitrate dehydratase: acnA (EBN15_08070).
5. (2S,3R)-3-Hydroxybutane-1,2,3-tricarboxylate <=> Succinate. (2S,3R)-3-Hydroxybutane-1,2,3-tricarboxylate <=> Pyruvate + Succinate (R00409, EC 4.1.3.30). Catalysed by isocitrate/methylisocitrate lyase: aceA (EBN15_01380); methylisocitrate lyase: EBN15_04530.
6. Succinate <=> Fumarate. Quinone + Succinate <=> Hydroquinone + Fumarate (R02164, EC 1.3.5.1). Catalysed by succinate dehydrogenase flavoprotein subunit: EBN15_11135; succinate dehydrogenase iron-sulfur subunit: EBN15_11140; succinate dehydrogenase cytochrome b subunit: sdhC (EBN15_11125); succinate dehydrogenase membrane anchor subunit: sdhD (EBN15_11130).
7. Fumarate <=> (S)-Malate. (S)-Malate <=> Fumarate + H2O (R01082, EC 4.2.1.2). Catalysed by fumarate hydratase, class I: EBN15_06155; fumarate hydratase, class II: EBN15_06500.
8. (S)-Malate <=> Oxaloacetate. (S)-Malate + NAD+ <=> Oxaloacetate + NADH + H+ (R00342, EC 1.1.1.37). Catalysed by malate dehydrogenase: EBN15_03950.

## Pentose phosphate pathway, oxidative phase, glucose-6P => ribulose-5P (module M00006, complete in this genome)
1. beta-D-Glucose 6-phosphate <=> D-Glucono-1,5-lactone 6-phosphate. beta-D-Glucose 6-phosphate + NADP+ <=> D-Glucono-1,5-lactone 6-phosphate + NADPH + H+ (R02736, EC 1.1.1.363, 1.1.1.49). Catalysed by glucose-6-phosphate 1-dehydrogenase: EBN15_01330, zwf (EBN15_11105). Alternatively: beta-D-Glucose 6-phosphate + NAD+ <=> D-Glucono-1,5-lactone 6-phosphate + NADH + H+ (R10907, EC 1.1.1.363). Catalysed by glucose-6-phosphate 1-dehydrogenase: EBN15_01330, zwf.
2. D-Glucono-1,5-lactone 6-phosphate <=> 6-Phospho-D-gluconate. D-Glucono-1,5-lactone 6-phosphate + H2O <=> 6-Phospho-D-gluconate (R02035, EC 3.1.1.31). Catalysed by 6-phosphogluconolactonase: pgl (EBN15_11095).
3. 6-Phospho-D-gluconate <=> D-Ribulose 5-phosphate. 6-Phospho-D-gluconate + NADP+ <=> D-Ribulose 5-phosphate + CO2 + NADPH + H+ (R01528, EC 1.1.1.44). Catalysed by 6-phosphogluconate dehydrogenase: gnd (EBN15_15995). Alternatively: 6-Phospho-D-gluconate + NAD+ <=> D-Ribulose 5-phosphate + CO2 + NADH + H+ (R10221, EC 1.1.1.343). Catalysed by 6-phosphogluconate dehydrogenase: gnd.

## Pentose phosphate pathway, non-oxidative phase, fructose-6P => ribose-5P (module M00007, complete in this genome)
1. D-Fructose 6-phosphate + D-Glyceraldehyde 3-phosphate <=> D-Erythrose 4-phosphate + D-Xylulose 5-phosphate (R01067, EC 2.2.1.1). Catalysed by transketolase: tkt (EBN15_14905).
2. D-Erythrose 4-phosphate + D-Fructose 6-phosphate <=> Sedoheptulose 7-phosphate + D-Glyceraldehyde 3-phosphate. Sedoheptulose 7-phosphate + D-Glyceraldehyde 3-phosphate <=> D-Erythrose 4-phosphate + D-Fructose 6-phosphate (R08575, EC 2.2.1.2). Catalysed by transaldolase: EBN15_03465.
3. Sedoheptulose 7-phosphate + D-Glyceraldehyde 3-phosphate <=> D-Ribose 5-phosphate + D-Xylulose 5-phosphate (R01641, EC 2.2.1.1). Catalysed by transketolase: tkt.
4. D-Xylulose 5-phosphate <=> D-Ribulose 5-phosphate. D-Ribulose 5-phosphate <=> D-Xylulose 5-phosphate (R01529, EC 5.1.3.1). Catalysed by ribulose-phosphate 3-epimerase: EBN15_02200.
5. D-Ribulose 5-phosphate <=> D-Ribose 5-phosphate. D-Ribose 5-phosphate <=> D-Ribulose 5-phosphate (R01056, EC 5.3.1.6). Catalysed by ribose 5-phosphate isomerase A: rpiA (EBN15_15240); ribose 5-phosphate isomerase B: EBN15_19410.

## Entner-Doudoroff pathway, glucose-6P => glyceraldehyde-3P + pyruvate (module M00008, complete in this genome)
1. beta-D-Glucose 6-phosphate <=> D-Glucono-1,5-lactone 6-phosphate. Reaction R02736 (EBN15_01330, zwf), as in step 1 of module M00006.
2. D-Glucono-1,5-lactone 6-phosphate <=> 6-Phospho-D-gluconate. Reaction R02035 (pgl), as in step 2 of module M00006.
3. 6-Phospho-D-gluconate <=> 2-Dehydro-3-deoxy-6-phospho-D-gluconate. 6-Phospho-D-gluconate <=> 2-Dehydro-3-deoxy-6-phospho-D-gluconate + H2O (R02036, EC 4.2.1.12). Catalysed by phosphogluconate dehydratase: EBN15_11090.
4. 2-Dehydro-3-deoxy-6-phospho-D-gluconate <=> D-Glyceraldehyde 3-phosphate + Pyruvate (R05605, EC 4.1.2.14). Catalysed by 2-dehydro-3-deoxyphosphogluconate aldolase / (4S)-4-hydroxy-2-oxoglutarate aldolase: EBN15_11085.

## Assimilatory sulfate reduction, sulfate => H2S (module M00176, complete in this genome)
1. Sulfate <=> Adenylyl sulfate. ATP + Sulfate <=> Diphosphate + Adenylyl sulfate (R00529, EC 2.7.7.4). Catalysed by bifunctional enzyme CysN/CysC: cysN (EBN15_14710); sulfate adenylyltransferase subunit 2: cysD (EBN15_14715).
2. Adenylyl sulfate <=> 3'-Phosphoadenylyl sulfate. ATP + Adenylyl sulfate <=> ADP + 3'-Phosphoadenylyl sulfate (R00509, EC 2.7.1.25). Catalysed by bifunctional enzyme CysN/CysC: cysN.
3. 3'-Phosphoadenylyl sulfate <=> Sulfite. Thioredoxin + 3'-Phosphoadenylyl sulfate <=> Thioredoxin disulfide + Sulfite + Adenosine 3',5'-bisphosphate (R02021, EC 1.8.4.8). Catalysed by phosphoadenosine phosphosulfate reductase: EBN15_14730.
4. Sulfite <=> Hydrogen sulfide. Hydrogen sulfide + 3 NADP+ + 3 H2O <=> Sulfite + 3 NADPH + 3 H+ (R00858, EC 1.8.1.2). Catalysed by sulfite reductase (NADPH) flavoprotein alpha-component: EBN15_12720, EBN15_14720, EBN15_18790; sulfite reductase (NADPH) hemoprotein beta-component: cysI (EBN15_14725).

## Reductive pentose phosphate cycle (Calvin cycle) (module M00165, partly present)
1. CO2 + D-Ribulose 1,5-bisphosphate <=> 3-Phospho-D-glycerate. Reaction R00024.
2. 3-Phospho-D-glycerate <=> 3-Phospho-D-glyceroyl phosphate. ATP + 3-Phospho-D-glycerate <=> ADP + 3-Phospho-D-glyceroyl phosphate (R01512, EC 2.7.2.3). Catalysed by phosphoglycerate kinase: EBN15_14800.
3. 3-Phospho-D-glyceroyl phosphate <=> D-Glyceraldehyde 3-phosphate. D-Glyceraldehyde 3-phosphate + Orthophosphate + NAD+ <=> 3-Phospho-D-glyceroyl phosphate + NADH + H+ (R01061, EC 1.2.1.12). Catalysed by glyceraldehyde 3-phosphate dehydrogenase (phosphorylating): gap (EBN15_14820).
4. D-Glyceraldehyde 3-phosphate <=> Glycerone phosphate (R01015, EC 5.3.1.1). Catalysed by triosephosphate isomerase (TIM): EBN15_08605.
5. D-Glyceraldehyde 3-phosphate + Glycerone phosphate <=> D-Fructose 1,6-bisphosphate. D-Fructose 1,6-bisphosphate <=> Glycerone phosphate + D-Glyceraldehyde 3-phosphate (R01068, EC 4.1.2.13). Catalysed by fructose-bisphosphate aldolase, class I: EBN15_14785.
6. D-Fructose 1,6-bisphosphate <=> D-Fructose 6-phosphate. D-Fructose 1,6-bisphosphate + H2O <=> D-Fructose 6-phosphate + Orthophosphate (R00762, EC 3.1.3.11). Catalysed by fructose-1,6-bisphosphatase I: EBN15_00990.
7. D-Fructose 6-phosphate + D-Glyceraldehyde 3-phosphate <=> D-Erythrose 4-phosphate + D-Xylulose 5-phosphate. Reaction R01067 (tkt), as in step 1 of module M00007.
8. D-Erythrose 4-phosphate + Glycerone phosphate <=> Sedoheptulose 1,7-bisphosphate. Sedoheptulose 1,7-bisphosphate <=> Glycerone phosphate + D-Erythrose 4-phosphate (R01829, EC 4.1.2.13). Catalysed by fructose-bisphosphate aldolase, class I: EBN15_14785.
9. From the product of step 7: D-Erythrose 4-phosphate + D-Fructose 6-phosphate <=> Sedoheptulose 7-phosphate + D-Glyceraldehyde 3-phosphate. Reaction R08575 (EBN15_03465), as in step 2 of module M00007.
10. From the product of step 8: Sedoheptulose 1,7-bisphosphate <=> Sedoheptulose 7-phosphate. Reaction R01845.
11. Sedoheptulose 7-phosphate + D-Glyceraldehyde 3-phosphate <=> D-Ribose 5-phosphate + D-Xylulose 5-phosphate. Reaction R01641 (tkt), as in step 3 of module M00007.
12. D-Ribose 5-phosphate <=> D-Ribulose 5-phosphate. Reaction R01056 (rpiA, EBN15_19410), as in step 5 of module M00007.
13. From the product of step 11: D-Xylulose 5-phosphate <=> D-Ribulose 5-phosphate. Reaction R01529 (EBN15_02200), as in step 4 of module M00007.
14. D-Ribulose 5-phosphate <=> D-Ribulose 1,5-bisphosphate. Reaction R01523.

## Reductive citrate cycle (Arnon-Buchanan cycle) (module M00173, partly present)
1. Acetyl-CoA <=> Pyruvate. Reaction R01196 or R10866.
2. Pyruvate <=> Phosphoenolpyruvate. ATP + Pyruvate + H2O <=> AMP + Phosphoenolpyruvate + Orthophosphate (R00199, EC 2.7.9.2). Catalysed by pyruvate, water dikinase: EBN15_10950.
3. Phosphoenolpyruvate <=> Oxaloacetate. Orthophosphate + Oxaloacetate <=> H2O + Phosphoenolpyruvate + CO2 (R00345, EC 4.1.1.31). Catalysed by phosphoenolpyruvate carboxylase: EBN15_03090.
4. Oxaloacetate <=> (S)-Malate. Reaction R00342 (EBN15_03950), as in step 8 of module M00982.
5. (S)-Malate <=> Fumarate. Reaction R01082 (EBN15_06155, EBN15_06500), as in step 7 of module M00982.
6. Fumarate <=> Succinate. Reaction R02164 (EBN15_11135, EBN15_11140, sdhC, sdhD), as in step 6 of module M00982.
7. Succinate <=> Succinyl-CoA. ATP + Succinate + CoA <=> ADP + Orthophosphate + Succinyl-CoA (R00405, EC 6.2.1.5). Catalysed by succinyl-CoA synthetase alpha subunit: sucD (EBN15_14175); succinyl-CoA synthetase beta subunit: EBN15_14180.
8. Succinyl-CoA <=> 2-Oxoglutarate. Reaction R01197.
9. 2-Oxoglutarate <=> Isocitrate. Isocitrate + NADP+ <=> 2-Oxoglutarate + CO2 + NADPH + H+ (R00267, EC 1.1.1.42). Catalysed by isocitrate dehydrogenase: EBN15_17080.
10. Isocitrate <=> cis-Aconitate. Isocitrate <=> cis-Aconitate + H2O (R01900, EC 4.2.1.3). Catalysed by aconitate hydratase 2 / 2-methylisocitrate dehydratase: acnB; aconitate hydratase A / 2-methylisocitrate dehydratase: acnA.
11. cis-Aconitate <=> Citrate. Citrate <=> cis-Aconitate + H2O (R01325, EC 4.2.1.3). Catalysed by aconitate hydratase 2 / 2-methylisocitrate dehydratase: acnB; aconitate hydratase A / 2-methylisocitrate dehydratase: acnA.
12. Citrate <=> (3S)-Citryl-CoA. Reaction R01322.
13. (3S)-Citryl-CoA <=> Oxaloacetate + Acetyl-CoA. Reaction R00354.

## Galacturonate degradation, bacteria, galacturonate => pyruvate + glyceraldehyde-3P (module M00631, partly present)
1. D-Galacturonate <=> D-Tagaturonate (R01983, EC 5.3.1.12). Catalysed by glucuronate isomerase: EBN15_19745.
2. D-Tagaturonate <=> D-Altronate. Reaction R02555.
3. D-Altronate <=> 2-Dehydro-3-deoxy-D-gluconate. Reaction R01540.
4. 2-Dehydro-3-deoxy-D-gluconate <=> 2-Dehydro-3-deoxy-6-phospho-D-gluconate. ATP + 2-Dehydro-3-deoxy-D-gluconate <=> ADP + 2-Dehydro-3-deoxy-6-phospho-D-gluconate (R01541, EC 2.7.1.45). Catalysed by 2-dehydro-3-deoxygluconokinase: EBN15_01035.
5. 2-Dehydro-3-deoxy-6-phospho-D-gluconate <=> Pyruvate + D-Glyceraldehyde 3-phosphate. Reaction R05605 (EBN15_11085), as in step 4 of module M00008.

## Further reactions
  Acetyl-CoA <=> Malonyl-CoA. ATP + Acetyl-CoA + HCO3- <=> ADP + Orthophosphate + Malonyl-CoA (R00742, EC 6.4.1.2). Catalysed by acetyl-CoA carboxylase, biotin carboxylase subunit: accC (EBN15_16640); acetyl-CoA carboxylase carboxyl transferase subunit alpha: EBN15_05890; acetyl-CoA carboxylase carboxyl transferase subunit beta: EBN15_08565; acetyl-CoA carboxylase biotin carboxyl carrier protein: EBN15_16630.
  3-Hydroxypropionyl-CoA <=> Propenoyl-CoA. 3-Hydroxypropionyl-CoA <=> Propenoyl-CoA + H2O (R03045, EC 4.2.1.17). Catalysed by 3-hydroxyacyl-CoA dehydrogenase / enoyl-CoA hydratase / 3-hydroxybutyryl-CoA epimerase: EBN15_05490.
  Crotonoyl-CoA <=> (S)-3-Hydroxybutanoyl-CoA. (S)-3-Hydroxybutanoyl-CoA <=> Crotonoyl-CoA + H2O (R03026, EC 4.2.1.17). Catalysed by 3-hydroxyacyl-CoA dehydrogenase / enoyl-CoA hydratase / 3-hydroxybutyryl-CoA epimerase: EBN15_05490.
  (S)-3-Hydroxybutanoyl-CoA <=> Acetoacetyl-CoA. (S)-3-Hydroxybutanoyl-CoA + NAD+ <=> Acetoacetyl-CoA + NADH + H+ (R01975, EC 1.1.1.35). Catalysed by 3-hydroxyacyl-CoA dehydrogenase / enoyl-CoA hydratase / 3-hydroxybutyryl-CoA epimerase: EBN15_05490; 3-hydroxyacyl-CoA dehydrogenase: EBN15_11460.
  Acetoacetyl-CoA <=> Acetyl-CoA. 2 Acetyl-CoA <=> CoA + Acetoacetyl-CoA (R00238, EC 2.3.1.16, 2.3.1.9). Catalysed by acetyl-CoA C-acetyltransferase: EBN15_05650, EBN15_19190; acetyl-CoA acyltransferase: EBN15_11465.
  2-Hydroxy-2,4-pentadienoate <=> 4-Hydroxy-2-oxopentanoate. 2-Hydroxy-2,4-pentadienoate + H2O <=> 4-Hydroxy-2-oxopentanoate (R02601, EC 4.2.1.80). Catalysed by 2-keto-4-pentenoate hydratase: EBN15_19445.
  Acetoacetyl-CoA <=> (R)-3-Hydroxybutanoyl-CoA. (R)-3-Hydroxybutanoyl-CoA + NADP+ <=> Acetoacetyl-CoA + NADPH + H+ (R01977, EC 1.1.1.36). Catalysed by acetoacetyl-CoA reductase: EBN15_10360, phbB (EBN15_15590).
  Oxaloacetate + Acetyl-CoA <=> Citrate. Citrate + CoA <=> Acetyl-CoA + H2O + Oxaloacetate (R00351, EC 2.3.3.1, 2.3.3.5). Catalysed by citrate synthase: EBN15_15035; 2-methylcitrate synthase: EBN15_04535.
  Isocitrate <=> Oxalosuccinate. Isocitrate + NADP+ <=> Oxalosuccinate + NADPH + H+ (R01899, EC 1.1.1.42). Catalysed by isocitrate dehydrogenase: EBN15_17080.
  Oxalosuccinate <=> 2-Oxoglutarate. Oxalosuccinate <=> 2-Oxoglutarate + CO2 (R00268, EC 1.1.1.42). Catalysed by isocitrate dehydrogenase: EBN15_17080.
  2-Oxoglutarate <=> L-Glutamate. L-Glutamate + NADP+ + H2O <=> 2-Oxoglutarate + Ammonia + NADPH + H+ (R00248, EC 1.4.1.13). Catalysed by glutamate synthase (NADPH) large chain: EBN15_00160; glutamate synthase (NADPH) small chain: EBN15_00155.
  5-Oxopentanoate <=> Glutarate. 5-Oxopentanoate + NAD+ + H2O <=> Glutarate + NADH + H+ (R02401, EC 1.2.1.20). Catalysed by succinate-semialdehyde dehydrogenase / glutarate-semialdehyde dehydrogenase: EBN15_14925.
  Glutaryl-CoA <=> Crotonoyl-CoA. Glutaryl-CoA + Electron-transferring flavoprotein <=> Crotonoyl-CoA + Reduced electron-transferring flavoprotein + CO2 (R02488, EC 1.3.8.6). Catalysed by glutaryl-CoA dehydrogenase: EBN15_06210.
  2-Oxoadipate <=> (R)-2-Hydroxyglutarate. 2-Oxoadipate + Oxygen <=> (R)-2-Hydroxyglutarate + CO2 (R13011, EC 1.13.11.93). Catalysed by 2-oxoadipate dioxygenase/decarboxylase: EBN15_18055.
  Glycine <=> L-Serine. 5,10-Methylenetetrahydrofolate + Glycine + H2O <=> Tetrahydrofolate + L-Serine (R00945, EC 2.1.2.1). Catalysed by glycine hydroxymethyltransferase: EBN15_02800.
  Hydroxypyruvate <=> D-Glycerate. D-Glycerate + NAD+ <=> Hydroxypyruvate + NADH + H+ (R01388, EC 1.1.1.81). Catalysed by glyoxylate/hydroxypyruvate/2-ketogluconate reductase: EBN15_08515.
  D-Glycerate <=> 2-Phospho-D-glycerate. D-Glycerate + ATP <=> 2-Phospho-D-glycerate + ADP (R08572, EC 2.7.1.165). Catalysed by glycerate 2-kinase: EBN15_19935.
  2-Phospho-D-glycerate <=> Phosphoenolpyruvate. 2-Phospho-D-glycerate <=> Phosphoenolpyruvate + H2O (R00658, EC 4.2.1.11). Catalysed by enolase 1/2/3: EBN15_07365.
  alpha-D-Glucose 6-phosphate <=> beta-D-Glucose 6-phosphate (R02739, EC 5.1.3.15). Catalysed by glucose-6-phosphate 1-epimerase: EBN15_19915.
  p-Tolualdehyde <=> Toluate. p-Tolualdehyde + NADP+ + H2O <=> Toluate + NADPH + H+ (R05289, EC 1.2.1.28). Catalysed by benzaldehyde dehydrogenase (NAD): EBN15_01730.
  2-Methylbenzaldehyde <=> o-Toluate. 2-Methylbenzaldehyde + NADP+ + H2O <=> o-Toluate + NADPH + H+ (R05663, EC 1.2.1.28). Catalysed by benzaldehyde dehydrogenase (NAD): EBN15_01730.
  3-Methylbenzaldehyde <=> m-Methylbenzoate. 3-Methylbenzaldehyde + NADP+ + H2O <=> m-Methylbenzoate + NADPH + H+ (R05664, EC 1.2.1.28). Catalysed by benzaldehyde dehydrogenase (NAD): EBN15_01730.
  5-Carboxy-2-pentenoyl-CoA <=> (3S)-3-Hydroxyadipyl-CoA. 5-Carboxy-2-pentenoyl-CoA + H2O <=> (3S)-3-Hydroxyadipyl-CoA (R06942, EC 4.2.1.17). Catalysed by 3-hydroxyacyl-CoA dehydrogenase / enoyl-CoA hydratase / 3-hydroxybutyryl-CoA epimerase: EBN15_05490.
  (3S)-3-Hydroxyadipyl-CoA <=> 3-Oxoadipyl-CoA. (3S)-3-Hydroxyadipyl-CoA + NAD+ <=> 3-Oxoadipyl-CoA + NADH + H+ (R06941, EC 1.1.1.35). Catalysed by 3-hydroxyacyl-CoA dehydrogenase / enoyl-CoA hydratase / 3-hydroxybutyryl-CoA epimerase: EBN15_05490.
  3-Oxoadipyl-CoA <=> Succinyl-CoA. Succinyl-CoA + Acetyl-CoA <=> CoA + 3-Oxoadipyl-CoA (R00829, EC 2.3.1.16, 2.3.1.174). Catalysed by acetyl-CoA acyltransferase: EBN15_11465; 3-oxoadipyl-CoA thiolase: pcaF (EBN15_01830).
  Acetate <=> Acetyl-CoA. ATP + Acetate + CoA <=> AMP + Diphosphate + Acetyl-CoA (R00235, EC 6.2.1.1). Catalysed by acetyl-CoA synthetase: acs (EBN15_00675).
  10-Formyltetrahydrofolate <=> 5,10-Methenyltetrahydrofolate. 5,10-Methenyltetrahydrofolate + H2O <=> 10-Formyltetrahydrofolate + H+ (R01655, EC 3.5.4.9). Catalysed by methylenetetrahydrofolate dehydrogenase (NADP+) / methenyltetrahydrofolate cyclohydrolase: folD (EBN15_10895).
  5,10-Methenyltetrahydrofolate <=> 5,10-Methylenetetrahydrofolate. 5,10-Methylenetetrahydrofolate + NADP+ <=> 5,10-Methenyltetrahydrofolate + NADPH (R01220, EC 1.5.1.5). Catalysed by methylenetetrahydrofolate dehydrogenase (NADP+) / methenyltetrahydrofolate cyclohydrolase: folD.
  5,10-Methylenetetrahydrofolate <=> 5-Methyltetrahydrofolate. 5-Methyltetrahydrofolate + NAD+ <=> 5,10-Methylenetetrahydrofolate + NADH + H+ (R07168, EC 1.5.1.54). Catalysed by methylenetetrahydrofolate reductase (NADH): EBN15_01610, metF (EBN15_03035).
  (2R)-3-Sulfolactate <=> 3-Sulfopyruvate. (2R)-3-Sulfolactate + NAD+ <=> 3-Sulfopyruvate + NADH + H+ (R07136, EC 1.1.1.37). Catalysed by malate dehydrogenase: EBN15_03950.
  D-Galactonate <=> 2-Dehydro-3-deoxy-D-galactonate. D-Galactonate <=> 2-Dehydro-3-deoxy-D-galactonate + H2O (R03033, EC 4.2.1.6). Catalysed by galactonate dehydratase: EBN15_07595.
  L-Aspartate <=> 4-Phospho-L-aspartate. ATP + L-Aspartate <=> ADP + 4-Phospho-L-aspartate (R00480, EC 2.7.2.4). Catalysed by bifunctional aspartokinase / homoserine dehydrogenase 1: EBN15_07765; bifunctional diaminopimelate decarboxylase / aspartate kinase: EBN15_12530.
  4-Phospho-L-aspartate <=> L-Aspartate 4-semialdehyde. L-Aspartate 4-semialdehyde + Orthophosphate + NADP+ <=> 4-Phospho-L-aspartate + NADPH + H+ (R02291, EC 1.2.1.11). Catalysed by aspartate-semialdehyde dehydrogenase: EBN15_08520.
  3-Oxopropanoate <=> Acetyl-CoA. 3-Oxopropanoate + CoA + NAD+ <=> Acetyl-CoA + CO2 + NADH + H+ (R00705, EC 1.2.1.18, 1.2.1.27). Catalysed by malonate-semialdehyde dehydrogenase (acetylating) / methylmalonate-semialdehyde dehydrogenase: EBN15_05455.
  3-Oxopropanoate <=> Acetyl-CoA. 3-Oxopropanoate + CoA + NADP+ <=> Acetyl-CoA + CO2 + NADPH + H+ (R00706, EC 1.2.1.18). Catalysed by malonate-semialdehyde dehydrogenase (acetylating) / methylmalonate-semialdehyde dehydrogenase: EBN15_05455.
  D-Fructose 6-phosphate <=> D-Fructose 1,6-bisphosphate. ATP + D-Fructose 6-phosphate <=> ADP + D-Fructose 1,6-bisphosphate (R00756, EC 2.7.1.11). Catalysed by ATP-dependent phosphofructokinase / diphosphate-dependent phosphofructokinase: EBN15_15355.
  (S)-Malate <=> Pyruvate + CO2. (S)-Malate + NADP+ <=> Pyruvate + CO2 + NADPH + H+ (R00216, EC 1.1.1.40). Catalysed by malate dehydrogenase (oxaloacetate-decarboxylating)(NADP+): EBN15_15540.
  2-Oxo-2,3-dihydrofuran-5-acetate <=> 3-Oxoadipate. 2-Oxo-2,3-dihydrofuran-5-acetate + H2O <=> 3-Oxoadipate (R02991, EC 3.1.1.24). Catalysed by 3-oxoadipate enol-lactonase: pcaD (EBN15_01850).
  3-(Methylthio)propanoyl-CoA <=> 3-(Methylthio)acryloyl-CoA. 3-(Methylthio)propanoyl-CoA + Acceptor <=> 3-(Methylthio)acryloyl-CoA + Reduced acceptor (R11130, EC 1.3.99.41). Catalysed by 3-(methylsulfanyl)propanoyl-CoA dehydrogenase: EBN15_09515.
  Benzaldehyde <=> Benzoate. Benzaldehyde + NAD+ + H2O <=> Benzoate + NADH + H+ (R01419, EC 1.2.1.28). Catalysed by benzaldehyde dehydrogenase (NAD): EBN15_01730.
  Glycolate <=> Glyoxylate. Glycolate + NADP+ <=> Glyoxylate + NADPH + H+ (R00465, EC 1.1.1.79). Catalysed by glyoxylate/hydroxypyruvate/2-ketogluconate reductase: EBN15_08515.
  Fumarate + Acetoacetate <=> 4-Fumarylacetoacetate. Acetoacetate + Fumarate <=> 4-Fumarylacetoacetate + H2O (R01364, EC 3.7.1.2). Catalysed by fumarylacetoacetate (FAA) hydrolase: EBN15_02335.
  (S)-Malate <=> Glyoxylate. (S)-Malate + CoA <=> Acetyl-CoA + H2O + Glyoxylate (R00472, EC 2.3.3.9). Catalysed by malate synthase: EBN15_01375.
  Pyruvate <=> Phosphoenolpyruvate. ATP + Pyruvate <=> ADP + Phosphoenolpyruvate (R00200, EC 2.7.1.40). Catalysed by pyruvate kinase: pyk (EBN15_14790).
  Pyruvate <=> Acetyl-CoA. Pyruvate + CoA + NAD+ <=> Acetyl-CoA + CO2 + NADH + H+ (R00209, EC 1.2.1.104). Catalysed by pyruvate dehydrogenase E1 component: aceE (EBN15_17720); dihydrolipoyl dehydrogenase: lpdA (EBN15_06455), lpdA (EBN15_17340); pyruvate dehydrogenase E2 component (dihydrolipoyllysine-residue acetyltransferase): aceF (EBN15_17350).
  Pyruvate + Succinate semialdehyde <=> 2,4-Dihydroxyhept-2-enedioate. Succinate semialdehyde + Pyruvate <=> 2,4-Dihydroxyhept-2-enedioate (R01647, EC 4.1.2.52). Catalysed by 4-hydroxy-2-oxoheptanedioate aldolase: EBN15_13990.
  Succinate semialdehyde <=> Succinate. Succinate semialdehyde + NAD+ + H2O <=> Succinate + NADH + H+ (R00713, EC 1.2.1.16). Catalysed by succinate-semialdehyde dehydrogenase / glutarate-semialdehyde dehydrogenase: EBN15_14925.
  Succinate semialdehyde <=> Succinate. Succinate semialdehyde + NADP+ + H2O <=> Succinate + NADPH + H+ (R00714, EC 1.2.1.16, 1.2.1.79). Catalysed by succinate-semialdehyde dehydrogenase / glutarate-semialdehyde dehydrogenase: EBN15_14925.
  L-Glutamate <=> L-Glutamine. 2 L-Glutamate + NADP+ <=> L-Glutamine + 2-Oxoglutarate + NADPH + H+ (R00114, EC 1.4.1.13). Catalysed by glutamate synthase (NADPH) large chain: EBN15_00160; glutamate synthase (NADPH) small chain: EBN15_00155.
  L-Glutamate <=> 2-Oxoglutarate. L-Glutamate + NAD+ + H2O <=> 2-Oxoglutarate + Ammonia + NADH + H+ (R00243, EC 1.4.1.2). Catalysed by glutamate dehydrogenase: EBN15_09845.
  2-Oxoglutarate <=> Succinyl-CoA. 2-Oxoglutarate + CoA + NAD+ <=> Succinyl-CoA + CO2 + NADH + H+ (R08549, EC 1.2.1.105). Catalysed by 2-oxoglutarate dehydrogenase E1 component: EBN15_06465; dihydrolipoyl dehydrogenase: lpdA; 2-oxoglutarate dehydrogenase E2 component (dihydrolipoamide succinyltransferase): sucB (EBN15_06460).
  L-Glutamate <=> L-Glutamyl-tRNA(Glu). tRNA(Glu) + L-Glutamate + ATP <=> L-Glutamyl-tRNA(Glu) + Diphosphate + AMP (R05578, EC 6.1.1.17). Catalysed by glutamyl-tRNA synthetase: EBN15_12165.
  L-Glutamyl-tRNA(Glu) <=> (S)-4-Amino-5-oxopentanoate. L-Glutamyl-tRNA(Glu) + NADPH + H+ <=> (S)-4-Amino-5-oxopentanoate + tRNA(Glu) + NADP+ (R04109, EC 1.2.1.70). Catalysed by glutamyl-tRNA reductase: EBN15_03645.
  (S)-4-Amino-5-oxopentanoate <=> 5-Aminolevulinate. 5-Aminolevulinate <=> (S)-4-Amino-5-oxopentanoate (R02272, EC 5.4.3.8). Catalysed by glutamate-1-semialdehyde 2,1-aminomutase: hemL (EBN15_15270).
  5-Aminolevulinate <=> Porphobilinogen. 2 5-Aminolevulinate <=> Porphobilinogen + 2 H2O (R00036, EC 4.2.1.24). Catalysed by porphobilinogen synthase: hemB (EBN15_18800).
  Porphobilinogen <=> Hydroxymethylbilane. 4 Porphobilinogen + H2O <=> Hydroxymethylbilane + 4 Ammonia (R00084, EC 2.5.1.61). Catalysed by hydroxymethylbilane synthase: EBN15_16285.
